Path2Models BMID000000141015: Tropane, piperidine and pyridine alkaloid biosynthesis
Organism: Shewanella sp. (strain MR-4)
2 reactions and 5 genes.
The model assigns no subsystems; reactions are grouped by the KEGG pathway of their KEGG reaction, so a group may be only a fragment of its pathway. Arrows are two-way because the pipeline did not curate directions.

reaction | equation | compartment | EC | gene rule | PMID
L-Phenylalanine:2-oxoglutarate aminotransferase | 2-oxoglutarate + L-phenylalanine <-> keto-phenylpyruvate + L-glutamate | intracellular | 2.6.1.1, 2.6.1.24, 2.6.1.42, 2.6.1.5, 2.6.1.57, 2.6.1.58, 2.6.1.60, 2.6.1.7, 2.6.1.9 | Shewmr4_2020 or Shewmr4_1798 or Shewmr4_1921 or MetaCyc_GI2N_2007_MONOMER or MetaCyc_GI2N_2109_MONOMER | -
L-phenylalanine:pyruvate aminotransferase | pyruvate + L-phenylalanine <-> keto-phenylpyruvate + L-alanine zwitterion | intracellular | 2.6.1.58 | Shewmr4_1798 or Shewmr4_1921 or Shewmr4_2020 | -

Genes: Shewmr4_2020, Shewmr4_1798, Shewmr4_1921, MetaCyc_GI2N_2007_MONOMER, MetaCyc_GI2N_2109_MONOMER